Methanosarcina_barkeri_str__Fusaro_SEED_model (Waschina/gapseqEval): Steroid biosynthesis
Organism: Methanosarcina barkeri
3 reactions and 2 genes.
The model file names no subsystems; reactions are grouped by the subsystem or pathway that their identifiers have in BiGG, VMH, KEGG or MetaCyc, so a group may be only a fragment of its pathway.

1. rxn07312, EC 2.1.1.41
   S-Adenosyl-L-methionine + Cycloartenol <=> S-Adenosyl-homocysteine + H+ + 24-Methylenecycloartanol  (cytosol_0)
   Genes: fig|269797.17.peg.2470 or fig|269797.17.peg.1065

2. S-Adenosyl-L-methionine:zymosterol C-methyltransferase, EC 2.1.1.41
   S-Adenosyl-L-methionine + Zymosterol <=> S-Adenosyl-homocysteine + H+ + Fecosterol  (cytosol_0)
   Genes: fig|269797.17.peg.2470 or fig|269797.17.peg.1065

3. (S)-2,3-Epoxysqualene mutase (cyclizing, lanosterol-forming), EC 5.4.99.7
   Lanosterol => Squalene 2,3-oxide  (cytosol_0)
   Genes: unknown gene